# Pyruvate metabolism - Francisella tularensis subsp. holarctica VT68
KEGG pathway ftv00620
Organism: Francisella tularensis subsp. holarctica VT68 (Prokaryotes > Bacteria > other Gammaproteobacteria > Francisella)
Derived from the reference map by orthology, which does not show that the pathway is active here.
Class: Metabolism > Carbohydrate metabolism

Pyruvate oxidation, pyruvate => acetyl-CoA (module M00307, complete in this genome):
(1) Pyruvate + Thiamin diphosphate => 2-(alpha-Hydroxyethyl)thiamine diphosphate. Pyruvate + Thiamin diphosphate <=> 2-(alpha-Hydroxyethyl)thiamine diphosphate + CO2 (R00014, EC 1.2.4.1). Catalysed by pyruvate dehydrogenase E1 component: aceE (CH67_595).
(2) 2-(alpha-Hydroxyethyl)thiamine diphosphate + Enzyme N6-(lipoyl)lysine <=> [Dihydrolipoyllysine-residue acetyltransferase] S-acetyldihydrolipoyllysine + Thiamin diphosphate (R03270, EC 1.2.4.1). Catalysed by pyruvate dehydrogenase E1 component: aceE.
(3) [Dihydrolipoyllysine-residue acetyltransferase] S-acetyldihydrolipoyllysine <=> Acetyl-CoA + Enzyme N6-(dihydrolipoyl)lysine. Acetyl-CoA + Enzyme N6-(dihydrolipoyl)lysine <=> CoA + [Dihydrolipoyllysine-residue acetyltransferase] S-acetyldihydrolipoyllysine (R02569, EC 2.3.1.12). Catalysed by pyruvate dehydrogenase E2 component (dihydrolipoyllysine-residue acetyltransferase): aceF (CH67_596).
* Alternative to steps 1-3: Pyruvate => Acetyl-CoA. Pyruvate + CoA + NAD+ <=> Acetyl-CoA + CO2 + NADH + H+ (R00209, EC 1.2.1.104). Catalysed by pyruvate dehydrogenase E1 component: aceE; dihydrolipoyl dehydrogenase: lpdA (CH67_597); pyruvate dehydrogenase E2 component (dihydrolipoyllysine-residue acetyltransferase): aceF.
(4) Enzyme N6-(dihydrolipoyl)lysine <=> Enzyme N6-(lipoyl)lysine. Enzyme N6-(dihydrolipoyl)lysine + NAD+ <=> Enzyme N6-(lipoyl)lysine + NADH + H+ (R07618, EC 1.8.1.4). Catalysed by dihydrolipoyl dehydrogenase: lpdA.

Phosphate acetyltransferase-acetate kinase pathway, acetyl-CoA => acetate (module M00579, complete in this genome):
(1) Acetyl-CoA <=> Acetyl phosphate. Acetyl-CoA + Orthophosphate <=> CoA + Acetyl phosphate (R00230, EC 2.3.1.8). Catalysed by phosphate acetyltransferase: pta (CH67_267).
(2) Acetyl phosphate <=> Acetate. ATP + Acetate <=> ADP + Acetyl phosphate (R00315, EC 2.7.2.1). Catalysed by acetate kinase: ackA (CH67_266).

Further reactions:
* Pyruvate <=> Phosphoenolpyruvate. ATP + Pyruvate + Orthophosphate <=> AMP + Phosphoenolpyruvate + Diphosphate (R00206, EC 2.7.9.1). Catalysed by pyruvate, orthophosphate dikinase: ppdK (CH67_395).
* Oxaloacetate <=> (S)-Malate. (S)-Malate + NAD+ <=> Oxaloacetate + NADH + H+ (R00342, EC 1.1.1.37). Catalysed by malate dehydrogenase: mdh (CH67_1327).
* Phosphoenolpyruvate => Pyruvate. ATP + Pyruvate <=> ADP + Phosphoenolpyruvate (R00200, EC 2.7.1.40). Catalysed by pyruvate kinase: pyk (CH67_1503).
* Acetate <=> Acetyl adenylate. ATP + Acetate <=> Diphosphate + Acetyl adenylate (R00316, EC 6.2.1.1). Catalysed by acetyl-CoA synthetase: CH67_1735.
* Acetyl adenylate <=> Acetyl-CoA. Acetyl adenylate + CoA <=> AMP + Acetyl-CoA (R00236, EC 6.2.1.1). Catalysed by acetyl-CoA synthetase: CH67_1735.
* (S)-Malate <=> Pyruvate. (S)-Malate + NAD+ <=> Pyruvate + CO2 + NADH + H+ (R00214, EC 1.1.1.38). Catalysed by malate dehydrogenase (oxaloacetate-decarboxylating): CH67_728.
* Acetyl-CoA => Malonyl-CoA. ATP + Acetyl-CoA + HCO3- <=> ADP + Orthophosphate + Malonyl-CoA (R00742, EC 6.4.1.2). Catalysed by acetyl-CoA carboxylase, biotin carboxylase subunit: accC (CH67_1992); acetyl-CoA carboxylase carboxyl transferase subunit alpha: accA (CH67_578); acetyl-CoA carboxylase carboxyl transferase subunit beta: accD (CH67_1686); acetyl-CoA carboxylase biotin carboxyl carrier protein: accB (CH67_1993).
* Acetyl-CoA => alpha-Isopropylmalate. alpha-Isopropylmalate + CoA <=> Acetyl-CoA + 3-Methyl-2-oxobutanoic acid + H2O (R01213, EC 2.3.3.13). Catalysed by 2-isopropylmalate synthase: CH67_392.
* (R)-Lactate => Pyruvate. (R)-Lactate + Acceptor <=> Pyruvate + Reduced acceptor (R00297, EC 1.1.99.6). Catalysed by D-lactate dehydrogenase: CH67_1311, CH67_1312.
* Oxaloacetate <=> Phosphoenolpyruvate. ATP + Oxaloacetate <=> ADP + Phosphoenolpyruvate + CO2 (R00341, EC 4.1.1.49). Catalysed by phosphoenolpyruvate carboxykinase (ATP): CH67_2018.
* Phosphoenolpyruvate => Pyruvate. Nucleoside triphosphate + Pyruvate <=> NDP + Phosphoenolpyruvate (R02320, EC 2.7.1.40). Catalysed by pyruvate kinase: pyk.
* (S)-Malate <=> Fumarate. (S)-Malate <=> Fumarate + H2O (R01082, EC 4.2.1.2). Catalysed by fumarate hydratase, class I: CH67_833; fumarate hydratase, class II: fumC (CH67_493).
* (S)-Lactate => Pyruvate. (S)-Lactate + 2 Ferricytochrome c <=> Pyruvate + 2 Ferrocytochrome c + 2 H+ (R00196, EC 1.1.2.3). Catalysed by L-lactate dehydrogenase (cytochrome): CH67_489, CH67_1309.
* Ethanol <=> Acetaldehyde. Ethanol + NAD+ <=> Acetaldehyde + NADH + H+ (R00754, EC 1.1.1.1). Catalysed by S-(hydroxymethyl)glutathione dehydrogenase / alcohol dehydrogenase: CH67_674.
* (R)-S-Lactoylglutathione => (R)-Lactate. (R)-S-Lactoylglutathione + H2O <=> Glutathione + (R)-Lactate (R01736, EC 3.1.2.6). Catalysed by hydroxyacylglutathione hydrolase: CH67_975.
* (R)-S-Lactoylglutathione <=> Methylglyoxal. (R)-S-Lactoylglutathione <=> Glutathione + Methylglyoxal (R02530, EC 4.4.1.5). Catalysed by lactoylglutathione lyase: gloA (CH67_1057).

Compounds on the reference map, across all species:
Pyruvate; Acetyl-CoA; Acetate; Oxaloacetate; Succinate; Formate; Thiamin diphosphate; Phosphoenolpyruvate; Malonyl-CoA; Acetaldehyde; Fumarate; (S)-Malate; (S)-Lactate; Acetyl phosphate; (R)-Lactate; Acetoacetyl-CoA; (S)-Lactaldehyde; Ethanol; Methylglyoxal; (R)-Lactaldehyde; (R)-2-Hydroxybutane-1,2,4-tricarboxylate; (R)-2-Ethylmalate; alpha-Isopropylmalate; Acetylenedicarboxylate; (R)-S-Lactoylglutathione; 2-Hydroxyethylenedicarboxylate; 2-(alpha-Hydroxyethyl)thiamine diphosphate; Acetyl adenylate; 2-Propylmalate; Enzyme N6-(lipoyl)lysine; Enzyme N6-(dihydrolipoyl)lysine; [Dihydrolipoyllysine-residue acetyltransferase] S-acetyldihydrolipoyllysine

Modules complete in this genome:
* Phosphate acetyltransferase-acetate kinase pathway, acetyl-CoA => acetate (M00579)
* Pyruvate oxidation, pyruvate => acetyl-CoA (M00307)

Related pathways:
* Glycolysis / Gluconeogenesis; Citrate cycle (TCA cycle); Fatty acid biosynthesis; Alanine, aspartate and glutamate metabolism; Glycine, serine and threonine metabolism; Valine, leucine and isoleucine biosynthesis; Lysine biosynthesis; Glyoxylate and dicarboxylate metabolism; Propanoate metabolism; Butanoate metabolism; Nicotinate and nicotinamide metabolism
